One subsystem of Generated by homology with MetaCyc database (JunGeng/Microbiota-D3), a genome-scale metabolic model of Megasphaera elsdenii: 5 reactions and 7 genes.

reaction | equation | compartment | EC | gene rule | PMID
arginosuccinate synthetase;argininosuccinate synthase | ATP + L-aspartate + L-citrulline -> AMP + L-arginino-succinate + diphosphate + H+ | system | 6.3.4.5 | WP_014015067.1 | -
argininosuccinate lyase;argininosuccinase | L-arginino-succinate <-> L-arginine + fumarate | system | 4.3.2.1 | WP_014015066.1 | -
acetylornithine aminotransferase;acetylornithine transaminase;N-acetylornithine aminotransferase | 2-oxoglutarate + N-acetyl-L-ornithine <-> N-acetyl-L-glutamate 5-semialdehyde + L-glutamate | system | 2.6.1.11 | WP_054336201.1 or WP_054336960.1 | -
acetylglutamate kinase | N-acetyl-L-glutamate + ATP <-> ADP + N-acetylglutamyl-phosphate | system | 2.7.2.8 | WP_036220593.1 | -
carbamoyl phosphate synthase;carbamoyl-phosphate synthetase;carbamoyl phosphate synthetase;glutamine-dependent carbamoyl-phosphate synthase;carbamoyl-phosphate synthase (glutamine-hydrolysing) | 2 ATP + L-glutamine + hydrogencarbonate + H2O -> 2 ADP + carbamoyl phosphate + L-glutamate + 2 H+ + phosphate | system | 6.3.5.5 | WP_054336195.1 or WP_054336196.1 | -

Subsystem: L-arginine biosynthesis III (via N-acetyl-L-citrulline)